One subsystem of AGORA2 Enterococcus faecium UAA716, a genome-scale metabolic model of Enterococcus faecium UAA716, version 2.01: 3 reactions and 2 genes.

- H+ + (S)-lactaldehyde + NADH ⇌ (S)-propane-1,2-diol + NAD+ in the cytosol. lacaldehyde reductase (S-propane-1,2-diol forming) (EC 1.1.1.77), encoded by SK1_RS04475. Rhea 15936; KEGG R02258; MetaNetX MNXR95714.
- 2-Hydroxy-3-oxopropanoate + H+ + NADH → D-glycerate + NAD+ in the cytosol. tartronate semialdehyde reductase irreversible, encoded by SK1_RS13960.
- 2-Hydroxy-3-oxopropanoate + H+ + NADPH ⇌ D-glycerate + NADP+ in the cytosol. tartronate semialdehyde reductase, NADP (EC 1.1.1.60), encoded by SK1_RS13960. MetaNetX MNXR6034.

Genes: SK1_RS04475, SK1_RS13960

Subsystem: Glyoxylate and dicarboxylate metabolism